Ubiquinone and other terpenoid-quinone biosynthesis in Zobellia galactanivorans
Subsystem of KBase model GCF_000973105.1, a genome-scale metabolic model of Zobellia galactanivorans. It holds 15 reactions and 11 genes.
The model file names no subsystems; reactions are grouped by the subsystem or pathway that their identifiers have in BiGG, VMH, KEGG or MetaCyc, so a group may be only a fragment of its pathway.

reaction | equation | compartment | EC | gene rule | PMID
L-Tyrosine:2-oxoglutarate aminotransferase | 2-Oxoglutarate + L-Tyrosine <-> L-Glutamate + p-hydroxyphenylpyruvate | cytosol | 2.6.1.1, 2.6.1.5, 2.6.1.57 | (ZOBGAL_RS08585 and ZOBGAL_RS03555 and ZOBGAL_RS03300 and ZOBGAL_RS03910) or ZOBGAL_RS03910 or ZOBGAL_RS21245 | -
4-Hydroxyphenylpyruvate:oxygen oxidoreductase (hydroxylating,decarboxylating) | O2 + p-hydroxyphenylpyruvate <-> CO2 + Homogentisate | cytosol | 1.13.11.27 | ZOBGAL_RS06845 | -
Chorismate hydroxymutase | Chorismate <-> Isochorismate | cytosol | 5.4.4.2, 5.4.99.6 | ZOBGAL_RS18925 or ZOBGAL_RS18925 | -
2-succinyl-5-enolpyruvyl-6-hydroxy-3-cyclohexene-1-carboxylate synthase | 2-Oxoglutarate + H+ + Isochorismate -> CO2 + 2-Succinyl-5-enolpyruvyl-6-hydroxy-3-cyclohexene-1-carboxylate | cytosol | 2.2.1.9 | ZOBGAL_RS18930 | -
2-succinyl-6-hydroxy-2,4-cyclohexadiene-1-carboxylate synthase | 2-Succinyl-5-enolpyruvyl-6-hydroxy-3-cyclohexene-1-carboxylate -> Pyruvate + SHCHC | cytosol | 4.2.99.20 | - | -
(1R,6R)-6-hydroxy-2-succinylcyclohexa-2,4-diene-1-carboxylate hydrolyase (2-succinylbenzoate-forming) | SHCHC -> H2O + Succinylbenzoate | cytosol | 4.2.1.113 | ZOBGAL_RS18965 | -
O-Succinylbenzoate:CoA ligase (AMP-forming) | ATP + CoA + Succinylbenzoate -> PPi + AMP + H+ + Succinylbenzoyl-CoA | cytosol | 6.2.1.26 | ZOBGAL_RS18975 | -
O-Succinylbenzoyl-CoA 1,4-dihydroxy-2-naphthoate-lyase | Succinylbenzoyl-CoA -> CoA + 1-4-Dihydroxy-2-naphthoate | cytosol | 4.1.3.36 | ZOBGAL_RS19625 | -
4-(2-carboxyphenyl)-4-oxobutanoyl-CoA dehydratase (cyclizing) | H+ + Succinylbenzoyl-CoA -> H2O + 1,4-Dihydroxy-2-naphthoyl-CoA | cytosol | 4.1.3.36 | ZOBGAL_RS19625 | -
S-adenosyl-L-methionine:3-(all-trans-octaprenyl)benzene-1,2-diol 2-O-methyltransferase | S-Adenosyl-L-methionine + 2-Octaprenyl-6-hydroxyphenol -> S-Adenosyl-homocysteine + H+ + 2-Octaprenyl-6-methoxyphenol | cytosol | 2.1.1.222 | - | -
rxn03397_c0 | S-Adenosyl-L-methionine + 2-Octaprenyl-6-methoxy-1,4-benzoquinone -> S-Adenosyl-homocysteine + H+ + 2-Octaprenyl-3-methyl-6-methoxy-1,4-benzoquinone | cytosol | 2.1.1.201 | - | -
2-Octaprenyl-3-methyl-6-methoxy-1,4-benzoquinone ,NADPH2:oxygen oxidoreductase | NADPH + O2 + H+ + 2-Octaprenyl-3-methyl-6-methoxy-1,4-benzoquinone -> H2O + NADP + 2-Octaprenyl-3-methyl-5-hydroxy-6-methoxy-1,4-benzoquinone | cytosol | 1.14.13.- | - | -
3-demethylubiquinone-9 3-o-methyltransferase | S-Adenosyl-L-methionine + 2-Octaprenyl-3-methyl-5-hydroxy-6-methoxy-1,4-benzoquinone -> S-Adenosyl-homocysteine + H+ + Ubiquinone-8 | cytosol | 2.1.1.64 | - | -
all-trans-octaprenyl-diphosphate:4-hydroxybenzoate 3-octaprenyltransferase | 4-Hydroxybenzoate + Farnesylfarnesylgeraniol -> PPi + H+ + 3-Octaprenyl-4-hydroxybenzoate | cytosol | 2.5.1.-, 2.5.1.39 | - | -
3-octaprenyl-4-hydroxybenzoate carboxy-lyase | H+ + 3-Octaprenyl-4-hydroxybenzoate -> CO2 + 2-Octaprenylphenol | cytosol | 4.1.1.- | - | -

Genes: ZOBGAL_RS19625, ZOBGAL_RS08585, ZOBGAL_RS03555, ZOBGAL_RS03300, ZOBGAL_RS03910, ZOBGAL_RS21245, ZOBGAL_RS06845, ZOBGAL_RS18930, ZOBGAL_RS18975, ZOBGAL_RS18925, ZOBGAL_RS18965